Butirosin and neomycin biosynthesis in Spirochaeta smaragdinae (strain DSM 11293 / JCM 15392 / SEBR 4228)
Subsystem of Path2Models BMID000000140946, a genome-scale metabolic model of Spirochaeta smaragdinae (strain DSM 11293 / JCM 15392 / SEBR 4228). It holds 2 reactions and 10 genes.
The model assigns no subsystems; reactions are grouped by the KEGG pathway of their KEGG reaction, so a group may be only a fragment of its pathway. Arrows are two-way because the pipeline did not curate directions.

- H(+) + beta-D-glucose 6-phosphate(2-) + ADP <=> ATP + D-glucopyranose in the intracellular. ATP:D-glucose 6-phosphotransferase (EC 2.7.1.1, 2.7.1.2), encoded by Spirs_1858 or Spirs_3064 or Spirs_3451 or Spirs_3985.
- 2 H(+) + flavin mononucleotide + NADPH <=> FMNH2 + NADP(+) in the intracellular. FMNH2:NADP+ oxidoreductase (EC 1.5.1.-, 1.5.1.29, 1.5.1.38, 1.5.1.39), encoded by MetaCyc_GI0C_73_MONOMER or MetaCyc_GI0C_1196_MONOMER or MetaCyc_GI0C_1363_MONOMER or MetaCyc_GI0C_1469_MONOMER or MetaCyc_GI0C_1540_MONOMER or MetaCyc_GI0C_3784_MONOMER.

Genes: Spirs_1858, Spirs_3064, Spirs_3451, Spirs_3985, MetaCyc_GI0C_73_MONOMER, MetaCyc_GI0C_1196_MONOMER, MetaCyc_GI0C_1363_MONOMER, MetaCyc_GI0C_1469_MONOMER, MetaCyc_GI0C_1540_MONOMER, MetaCyc_GI0C_3784_MONOMER